Methane metabolism in Corynebacterium argentoratense DSM 44202
Subsystem of 1348662.3 (emmamglass/PATHGENN), a genome-scale metabolic model of Corynebacterium argentoratense DSM 44202. It holds 6 reactions and 6 genes.
The model file names no subsystems; reactions are grouped by the subsystem or pathway that their identifiers have in BiGG, VMH, KEGG or MetaCyc, so a group may be only a fragment of its pathway.
Identifiers like caz:CARG_08925 are KEGG genes, often of other species, which seem to stand in for this genome's matching genes.

- Glyceraldehyde3-phosphate + Glycerone-phosphate ⇌ D-fructose-1,6-bisphosphate in the cytosol. Fructose-Bisphosphate Aldolase, Putative (EC 4.1.2.13), encoded by caz:CARG_08925.
- H2O + D-fructose-1,6-bisphosphate ⇌ Phosphate + D-fructose-6-phosphate in the cytosol. Fructose-1,6-Bisphosphatase, Putative / D-Fructose-1,6-Bisphosphate 1-Phosphohydrolase, Putative / Fbpase, Putative (EC 3.1.3.11), encoded by caz:CARG_03495.
- ATP + D-fructose-6-phosphate ⇌ ADP + H+ + D-fructose-1,6-bisphosphate in the cytosol. Phosphofructokinase (EC 2.7.1.11), encoded by caz:CARG_03975.
- Formylmethanofuran + H2O ⇌ Formate + Methanofuran in the cytosol. rxn07849 (EC 1.2.99.5), encoded by mhi:Mhar_0798.
- CoM-S-S-CoB + Dihydromethanophenazine ⇌ HTP + Methanophenazine + CoM in the cytosol. Coenzyme B:coenzyme M:methanophenazine oxidoreductase (EC 1.8.98.1), encoded by nsd:BST91_05265.
- H4MPT + L-Serine ⇌ 5,10-Methylenetetrahydromethanopterin + H2O + Glycine in the cytosol. 5,10-methylenetetrahydromethanopterin:glycine hydroxymethyltransferase (EC 2.1.2.-, 2.1.2.1), encoded by caz:CARG_03430.